E_coli_K12_iJO1366 (ankueken/SCC): Membrane Lipid Metabolism
Organism: an organism or community that the file does not name
160 reactions and 15 genes.

reaction | equation | compartment | EC | gene rule | PMID
acetyl-CoA C-acetyltransferase_k1 | 2 Acetyl-CoA [cytosol] + Enzyme_GPR_199 -> Enzyme_GPR_199_complex | several | 2.3.1.9 | b2224 or b2342 or b3845 | -
acetyl-CoA C-acetyltransferase_k1 | Enzyme_GPR_199_complex -> 2 Acetyl-CoA [cytosol] + Enzyme_GPR_199 | several | 2.3.1.9 | b2224 or b2342 or b3845 | -
acetyl-CoA C-acetyltransferase_k2 | Acetoacetyl-CoA [cytosol] + CoA [cytosol] + Enzyme_GPR_199 -> Enzyme_GPR_199_complex | several | 2.3.1.9 | b2224 or b2342 or b3845 | -
acetyl-CoA C-acetyltransferase_k2 | Enzyme_GPR_199_complex -> Acetoacetyl-CoA [cytosol] + CoA [cytosol] + Enzyme_GPR_199 | several | 2.3.1.9 | b2224 or b2342 or b3845 | -
3-hydroxyacyl-CoA dehydrogenase (acetoacetyl-CoA)_k1 | Acetoacetyl-CoA [cytosol] + H+ [cytosol] + NADH [cytosol] + Enzyme_GPR_305 -> Enzyme_GPR_305_complex | several | 1.1.1.35 | b3846 or b2341 | -
3-hydroxyacyl-CoA dehydratase (3-hydroxybutanoyl-CoA)_k1 | Enzyme_GPR_305_complex -> (S)-3-Hydroxybutanoyl-CoA [cytosol] + Enzyme_GPR_305 | several | 4.2.1.17 | b3846 or b2341 | -
3-hydroxyacyl-CoA dehydratase (3-hydroxybutanoyl-CoA)_k1 | (S)-3-Hydroxybutanoyl-CoA [cytosol] + Enzyme_GPR_305 -> Enzyme_GPR_305_complex | several | 4.2.1.17 | b3846 or b2341 | -
3-hydroxyacyl-CoA dehydratase (3-hydroxybutanoyl-CoA)_k2 | Enzyme_GPR_305_complex -> Crotonoyl-CoA [cytosol] + H2O [cytosol] + Enzyme_GPR_305 | several | 4.2.1.17 | b3846 or b2341 | -
3-hydroxyacyl-CoA dehydratase (3-hydroxybutanoyl-CoA)_k2 | Crotonoyl-CoA [cytosol] + H2O [cytosol] + Enzyme_GPR_305 -> Enzyme_GPR_305_complex | several | 4.2.1.17 | b3846 or b2341 | -
3-hydroxyacyl-CoA dehydratase (3-hydroxyhexanoyl-CoA)_k1 | Enzyme_GPR_305_complex -> (S)-3-Hydroxyhexanoyl-CoA [cytosol] + Enzyme_GPR_305 | several | 4.2.1.17 | b3846 or b2341 | -
3-hydroxyacyl-CoA dehydratase (3-hydroxyhexanoyl-CoA)_k1 | (S)-3-Hydroxyhexanoyl-CoA [cytosol] + Enzyme_GPR_305 -> Enzyme_GPR_305_complex | several | 4.2.1.17 | b3846 or b2341 | -
3-hydroxyacyl-CoA dehydratase (3-hydroxyhexanoyl-CoA)_k2 | Enzyme_GPR_305_complex -> H2O [cytosol] + trans-Hex-2-enoyl-CoA [cytosol] + Enzyme_GPR_305 | several | 4.2.1.17 | b3846 or b2341 | -
3-hydroxyacyl-CoA dehydratase (3-hydroxyhexanoyl-CoA)_k2 | H2O [cytosol] + trans-Hex-2-enoyl-CoA [cytosol] + Enzyme_GPR_305 -> Enzyme_GPR_305_complex | several | 4.2.1.17 | b3846 or b2341 | -
3-hydroxyacyl-CoA dehydratase (3-hydroxyoctanoyl-CoA)_k1 | Enzyme_GPR_305_complex -> (S)-3-Hydroxyoctanoyl-CoA [cytosol] + Enzyme_GPR_305 | several | 4.2.1.17 | b3846 or b2341 | -
3-hydroxyacyl-CoA dehydratase (3-hydroxyoctanoyl-CoA)_k1 | (S)-3-Hydroxyoctanoyl-CoA [cytosol] + Enzyme_GPR_305 -> Enzyme_GPR_305_complex | several | 4.2.1.17 | b3846 or b2341 | -
3-hydroxyacyl-CoA dehydratase (3-hydroxyoctanoyl-CoA)_k2 | Enzyme_GPR_305_complex -> H2O [cytosol] + trans-Oct-2-enoyl-CoA [cytosol] + Enzyme_GPR_305 | several | 4.2.1.17 | b3846 or b2341 | -
3-hydroxyacyl-CoA dehydratase (3-hydroxyoctanoyl-CoA)_k2 | H2O [cytosol] + trans-Oct-2-enoyl-CoA [cytosol] + Enzyme_GPR_305 -> Enzyme_GPR_305_complex | several | 4.2.1.17 | b3846 or b2341 | -
3-hydroxyacyl-CoA dehydratase (3-hydroxydecanoyl-CoA)_k1 | Enzyme_GPR_305_complex -> (S)-3-Hydroxydecanoyl-CoA [cytosol] + Enzyme_GPR_305 | several | 4.2.1.17 | b3846 or b2341 | -
3-hydroxyacyl-CoA dehydratase (3-hydroxydecanoyl-CoA)_k1 | (S)-3-Hydroxydecanoyl-CoA [cytosol] + Enzyme_GPR_305 -> Enzyme_GPR_305_complex | several | 4.2.1.17 | b3846 or b2341 | -
3-hydroxyacyl-CoA dehydratase (3-hydroxydecanoyl-CoA)_k2 | Enzyme_GPR_305_complex -> trans-Dec-2-enoyl-CoA [cytosol] + H2O [cytosol] + Enzyme_GPR_305 | several | 4.2.1.17 | b3846 or b2341 | -
3-hydroxyacyl-CoA dehydratase (3-hydroxydecanoyl-CoA)_k2 | trans-Dec-2-enoyl-CoA [cytosol] + H2O [cytosol] + Enzyme_GPR_305 -> Enzyme_GPR_305_complex | several | 4.2.1.17 | b3846 or b2341 | -
3-hydroxyacyl-CoA dehydratase (3-hydroxydodecanoyl-CoA)_k1 | Enzyme_GPR_305_complex -> (S)-3-Hydroxydodecanoyl-CoA [cytosol] + Enzyme_GPR_305 | several | 4.2.1.17 | b3846 or b2341 | -
3-hydroxyacyl-CoA dehydratase (3-hydroxydodecanoyl-CoA)_k1 | (S)-3-Hydroxydodecanoyl-CoA [cytosol] + Enzyme_GPR_305 -> Enzyme_GPR_305_complex | several | 4.2.1.17 | b3846 or b2341 | -
3-hydroxyacyl-CoA dehydratase (3-hydroxydodecanoyl-CoA)_k2 | Enzyme_GPR_305_complex -> trans-Dodec-2-enoyl-CoA [cytosol] + H2O [cytosol] + Enzyme_GPR_305 | several | 4.2.1.17 | b3846 or b2341 | -
3-hydroxyacyl-CoA dehydratase (3-hydroxydodecanoyl-CoA)_k2 | trans-Dodec-2-enoyl-CoA [cytosol] + H2O [cytosol] + Enzyme_GPR_305 -> Enzyme_GPR_305_complex | several | 4.2.1.17 | b3846 or b2341 | -
3-hydroxyacyl-CoA dehydratase (3-hydroxytetradecanoyl-CoA)_k1 | Enzyme_GPR_305_complex -> (S)-3-Hydroxytetradecanoyl-CoA [cytosol] + Enzyme_GPR_305 | several | 4.2.1.17 | b3846 or b2341 | -
3-hydroxyacyl-CoA dehydratase (3-hydroxytetradecanoyl-CoA)_k1 | (S)-3-Hydroxytetradecanoyl-CoA [cytosol] + Enzyme_GPR_305 -> Enzyme_GPR_305_complex | several | 4.2.1.17 | b3846 or b2341 | -
3-hydroxyacyl-CoA dehydratase (3-hydroxytetradecanoyl-CoA)_k2 | Enzyme_GPR_305_complex -> H2O [cytosol] + trans-Tetradec-2-enoyl-CoA [cytosol] + Enzyme_GPR_305 | several | 4.2.1.17 | b3846 or b2341 | -
3-hydroxyacyl-CoA dehydratase (3-hydroxytetradecanoyl-CoA)_k2 | H2O [cytosol] + trans-Tetradec-2-enoyl-CoA [cytosol] + Enzyme_GPR_305 -> Enzyme_GPR_305_complex | several | 4.2.1.17 | b3846 or b2341 | -
3-hydroxyacyl-CoA dehydratase (3-hydroxyhexadecanoyl-CoA)_k1 | Enzyme_GPR_305_complex -> (S)-3-Hydroxyhexadecanoyl-CoA [cytosol] + Enzyme_GPR_305 | several | 4.2.1.17 | b3846 or b2341 | -
3-hydroxyacyl-CoA dehydratase (3-hydroxyhexadecanoyl-CoA)_k1 | (S)-3-Hydroxyhexadecanoyl-CoA [cytosol] + Enzyme_GPR_305 -> Enzyme_GPR_305_complex | several | 4.2.1.17 | b3846 or b2341 | -
3-hydroxyacyl-CoA dehydratase (3-hydroxyhexadecanoyl-CoA)_k2 | Enzyme_GPR_305_complex -> H2O [cytosol] + trans-Hexadec-2-enoyl-CoA [cytosol] + Enzyme_GPR_305 | several | 4.2.1.17 | b3846 or b2341 | -
3-hydroxyacyl-CoA dehydratase (3-hydroxyhexadecanoyl-CoA)_k2 | H2O [cytosol] + trans-Hexadec-2-enoyl-CoA [cytosol] + Enzyme_GPR_305 -> Enzyme_GPR_305_complex | several | 4.2.1.17 | b3846 or b2341 | -
3-hydroxyacyl-CoA dehydratase (3-hydroxyoctadecanoyl-CoA)_k1 | Enzyme_GPR_305_complex -> (S)-3-Hydroxyoctadecanoyl-CoA [cytosol] + Enzyme_GPR_305 | several | 4.2.1.17 | b3846 or b2341 | -
3-hydroxyacyl-CoA dehydratase (3-hydroxyoctadecanoyl-CoA)_k1 | (S)-3-Hydroxyoctadecanoyl-CoA [cytosol] + Enzyme_GPR_305 -> Enzyme_GPR_305_complex | several | 4.2.1.17 | b3846 or b2341 | -
3-hydroxyacyl-CoA dehydratase (3-hydroxyoctadecanoyl-CoA)_k2 | Enzyme_GPR_305_complex -> H2O [cytosol] + trans-Octadec-2-enoyl-CoA [cytosol] + Enzyme_GPR_305 | several | 4.2.1.17 | b3846 or b2341 | -
3-hydroxyacyl-CoA dehydratase (3-hydroxyoctadecanoyl-CoA)_k2 | H2O [cytosol] + trans-Octadec-2-enoyl-CoA [cytosol] + Enzyme_GPR_305 -> Enzyme_GPR_305_complex | several | 4.2.1.17 | b3846 or b2341 | -
3-hydroxyacyl-CoA dehydrogenase (acetoacetyl-CoA)_k1 | Enzyme_GPR_305_complex -> Acetoacetyl-CoA [cytosol] + H+ [cytosol] + NADH [cytosol] + Enzyme_GPR_305 | several | 1.1.1.35 | b3846 or b2341 | -
3-hydroxyacyl-CoA dehydrogenase (acetoacetyl-CoA)_k2 | (S)-3-Hydroxybutanoyl-CoA [cytosol] + NAD+ [cytosol] + Enzyme_GPR_305 -> Enzyme_GPR_305_complex | several | 1.1.1.35 | b3846 or b2341 | -
3-hydroxyacyl-CoA dehydrogenase (acetoacetyl-CoA)_k2 | Enzyme_GPR_305_complex -> (S)-3-Hydroxybutanoyl-CoA [cytosol] + NAD+ [cytosol] + Enzyme_GPR_305 | several | 1.1.1.35 | b3846 or b2341 | -
3-hydroxyacyl-CoA dehydrogenase (3-oxohexanoyl-CoA)_k1 | 3-Oxohexanoyl-CoA [cytosol] + H+ [cytosol] + NADH [cytosol] + Enzyme_GPR_305 -> Enzyme_GPR_305_complex | several | 1.1.1.35 | b3846 or b2341 | -
3-hydroxyacyl-CoA dehydrogenase (3-oxohexanoyl-CoA)_k1 | Enzyme_GPR_305_complex -> 3-Oxohexanoyl-CoA [cytosol] + H+ [cytosol] + NADH [cytosol] + Enzyme_GPR_305 | several | 1.1.1.35 | b3846 or b2341 | -
acetyl-CoA C-acyltransferase (butanoyl-CoA) (r)_k2 | 3-Oxohexanoyl-CoA [cytosol] + CoA [cytosol] + Enzyme_GPR_209 -> Enzyme_GPR_209_complex | several | 2.3.1.16 | b2342 or b3845 | -
acetyl-CoA C-acyltransferase (butanoyl-CoA) (r)_k1 | Enzyme_GPR_209_complex -> Acetyl-CoA [cytosol] + Butanoyl-CoA [cytosol] + Enzyme_GPR_209 | several | 2.3.1.16 | b2342 or b3845 | -
acetyl-CoA C-acyltransferase (butanoyl-CoA) (r)_k1 | Acetyl-CoA [cytosol] + Butanoyl-CoA [cytosol] + Enzyme_GPR_209 -> Enzyme_GPR_209_complex | several | 2.3.1.16 | b2342 or b3845 | -
acetyl-CoA C-acyltransferase (butanoyl-CoA) (r)_k2 | Enzyme_GPR_209_complex -> 3-Oxohexanoyl-CoA [cytosol] + CoA [cytosol] + Enzyme_GPR_209 | several | 2.3.1.16 | b2342 or b3845 | -
acetyl-CoA C-acyltransferase (hexanoyl-CoA) (r)_k1 | Acetyl-CoA [cytosol] + Hexanoyl-CoA (n-C6:0CoA) [cytosol] + Enzyme_GPR_209 -> Enzyme_GPR_209_complex | several | 2.3.1.16 | b2342 or b3845 | -
acetyl-CoA C-acyltransferase (hexanoyl-CoA) (r)_k1 | Enzyme_GPR_209_complex -> Acetyl-CoA [cytosol] + Hexanoyl-CoA (n-C6:0CoA) [cytosol] + Enzyme_GPR_209 | several | 2.3.1.16 | b2342 or b3845 | -
acetyl-CoA C-acyltransferase (hexanoyl-CoA) (r)_k2 | 3-Oxooctanoyl-CoA [cytosol] + CoA [cytosol] + Enzyme_GPR_209 -> Enzyme_GPR_209_complex | several | 2.3.1.16 | b2342 or b3845 | -
acetyl-CoA C-acyltransferase (hexanoyl-CoA) (r)_k2 | Enzyme_GPR_209_complex -> 3-Oxooctanoyl-CoA [cytosol] + CoA [cytosol] + Enzyme_GPR_209 | several | 2.3.1.16 | b2342 or b3845 | -
3-hydroxyacyl-CoA dehydrogenase (3-oxooctanoyl-CoA)_k1 | 3-Oxooctanoyl-CoA [cytosol] + H+ [cytosol] + NADH [cytosol] + Enzyme_GPR_305 -> Enzyme_GPR_305_complex | several | 1.1.1.35 | b3846 or b2341 | -
3-hydroxyacyl-CoA dehydrogenase (3-oxohexanoyl-CoA)_k2 | Enzyme_GPR_305_complex -> (S)-3-Hydroxyhexanoyl-CoA [cytosol] + NAD+ [cytosol] + Enzyme_GPR_305 | several | 1.1.1.35 | b3846 or b2341 | -
3-hydroxyacyl-CoA dehydrogenase (3-oxohexanoyl-CoA)_k2 | (S)-3-Hydroxyhexanoyl-CoA [cytosol] + NAD+ [cytosol] + Enzyme_GPR_305 -> Enzyme_GPR_305_complex | several | 1.1.1.35 | b3846 or b2341 | -
3-hydroxyacyl-CoA dehydrogenase (3-oxooctanoyl-CoA)_k1 | Enzyme_GPR_305_complex -> 3-Oxooctanoyl-CoA [cytosol] + H+ [cytosol] + NADH [cytosol] + Enzyme_GPR_305 | several | 1.1.1.35 | b3846 or b2341 | -
3-hydroxyacyl-CoA dehydrogenase (3-oxooctanoyl-CoA)_k2 | (S)-3-Hydroxyoctanoyl-CoA [cytosol] + NAD+ [cytosol] + Enzyme_GPR_305 -> Enzyme_GPR_305_complex | several | 1.1.1.35 | b3846 or b2341 | -
3-hydroxyacyl-CoA dehydrogenase (3-oxooctanoyl-CoA)_k2 | Enzyme_GPR_305_complex -> (S)-3-Hydroxyoctanoyl-CoA [cytosol] + NAD+ [cytosol] + Enzyme_GPR_305 | several | 1.1.1.35 | b3846 or b2341 | -
3-hydroxyacyl-CoA dehydrogenase (3-oxodecanoyl-CoA)_k1 | 3-Oxodecanoyl-CoA [cytosol] + H+ [cytosol] + NADH [cytosol] + Enzyme_GPR_305 -> Enzyme_GPR_305_complex | several | 1.1.1.35 | b3846 or b2341 | -
3-hydroxyacyl-CoA dehydrogenase (3-oxodecanoyl-CoA)_k1 | Enzyme_GPR_305_complex -> 3-Oxodecanoyl-CoA [cytosol] + H+ [cytosol] + NADH [cytosol] + Enzyme_GPR_305 | several | 1.1.1.35 | b3846 or b2341 | -
acetyl-CoA C-acyltransferase (octanoyl-CoA) (r)_k2 | 3-Oxodecanoyl-CoA [cytosol] + CoA [cytosol] + Enzyme_GPR_209 -> Enzyme_GPR_209_complex | several | 2.3.1.16 | b2342 or b3845 | -
acetyl-CoA C-acyltransferase (octanoyl-CoA) (r)_k1 | Enzyme_GPR_209_complex -> Acetyl-CoA [cytosol] + Octanoyl-CoA (n-C8:0CoA) [cytosol] + Enzyme_GPR_209 | several | 2.3.1.16 | b2342 or b3845 | -
acetyl-CoA C-acyltransferase (octanoyl-CoA) (r)_k1 | Acetyl-CoA [cytosol] + Octanoyl-CoA (n-C8:0CoA) [cytosol] + Enzyme_GPR_209 -> Enzyme_GPR_209_complex | several | 2.3.1.16 | b2342 or b3845 | -
acetyl-CoA C-acyltransferase (octanoyl-CoA) (r)_k2 | Enzyme_GPR_209_complex -> 3-Oxodecanoyl-CoA [cytosol] + CoA [cytosol] + Enzyme_GPR_209 | several | 2.3.1.16 | b2342 or b3845 | -
acetyl-CoA C-acyltransferase (decanoyl-CoA) (r)_k1 | Acetyl-CoA [cytosol] + Decanoyl-CoA (n-C10:0CoA) [cytosol] + Enzyme_GPR_209 -> Enzyme_GPR_209_complex | several | 2.3.1.16 | b2342 or b3845 | -
acetyl-CoA C-acyltransferase (decanoyl-CoA) (r)_k1 | Enzyme_GPR_209_complex -> Acetyl-CoA [cytosol] + Decanoyl-CoA (n-C10:0CoA) [cytosol] + Enzyme_GPR_209 | several | 2.3.1.16 | b2342 or b3845 | -
acetyl-CoA C-acyltransferase (decanoyl-CoA) (r)_k2 | 3-Oxododecanoyl-CoA [cytosol] + CoA [cytosol] + Enzyme_GPR_209 -> Enzyme_GPR_209_complex | several | 2.3.1.16 | b2342 or b3845 | -
acetyl-CoA C-acyltransferase (decanoyl-CoA) (r)_k2 | Enzyme_GPR_209_complex -> 3-Oxododecanoyl-CoA [cytosol] + CoA [cytosol] + Enzyme_GPR_209 | several | 2.3.1.16 | b2342 or b3845 | -
3-hydroxyacyl-CoA dehydrogenase (3-oxododecanoyl-CoA)_k1 | 3-Oxododecanoyl-CoA [cytosol] + H+ [cytosol] + NADH [cytosol] + Enzyme_GPR_305 -> Enzyme_GPR_305_complex | several | 1.1.1.35 | b3846 or b2341 | -
3-hydroxyacyl-CoA dehydrogenase (3-oxodecanoyl-CoA)_k2 | Enzyme_GPR_305_complex -> (S)-3-Hydroxydecanoyl-CoA [cytosol] + NAD+ [cytosol] + Enzyme_GPR_305 | several | 1.1.1.35 | b3846 or b2341 | -
3-hydroxyacyl-CoA dehydrogenase (3-oxodecanoyl-CoA)_k2 | (S)-3-Hydroxydecanoyl-CoA [cytosol] + NAD+ [cytosol] + Enzyme_GPR_305 -> Enzyme_GPR_305_complex | several | 1.1.1.35 | b3846 or b2341 | -
3-hydroxyacyl-CoA dehydrogenase (3-oxododecanoyl-CoA)_k1 | Enzyme_GPR_305_complex -> 3-Oxododecanoyl-CoA [cytosol] + H+ [cytosol] + NADH [cytosol] + Enzyme_GPR_305 | several | 1.1.1.35 | b3846 or b2341 | -
3-hydroxyacyl-CoA dehydrogenase (3-oxododecanoyl-CoA)_k2 | (S)-3-Hydroxydodecanoyl-CoA [cytosol] + NAD+ [cytosol] + Enzyme_GPR_305 -> Enzyme_GPR_305_complex | several | 1.1.1.35 | b3846 or b2341 | -
3-hydroxyacyl-CoA dehydrogenase (3-oxododecanoyl-CoA)_k2 | Enzyme_GPR_305_complex -> (S)-3-Hydroxydodecanoyl-CoA [cytosol] + NAD+ [cytosol] + Enzyme_GPR_305 | several | 1.1.1.35 | b3846 or b2341 | -
3-hydroxyacyl-CoA dehydrogenase (3-oxotetradecanoyl-CoA)_k1 | 3-Oxotetradecanoyl-CoA [cytosol] + H+ [cytosol] + NADH [cytosol] + Enzyme_GPR_305 -> Enzyme_GPR_305_complex | several | 1.1.1.35 | b3846 or b2341 | -
3-hydroxyacyl-CoA dehydrogenase (3-oxotetradecanoyl-CoA)_k1 | Enzyme_GPR_305_complex -> 3-Oxotetradecanoyl-CoA [cytosol] + H+ [cytosol] + NADH [cytosol] + Enzyme_GPR_305 | several | 1.1.1.35 | b3846 or b2341 | -
acetyl-CoA C-acyltransferase (dodecanoyl-CoA) (r)_k2 | 3-Oxotetradecanoyl-CoA [cytosol] + CoA [cytosol] + Enzyme_GPR_209 -> Enzyme_GPR_209_complex | several | 2.3.1.16 | b2342 or b3845 | -
acetyl-CoA C-acyltransferase (dodecanoyl-CoA) (r)_k1 | Enzyme_GPR_209_complex -> Acetyl-CoA [cytosol] + Dodecanoyl-CoA (n-C12:0CoA) [cytosol] + Enzyme_GPR_209 | several | 2.3.1.16 | b2342 or b3845 | -
acetyl-CoA C-acyltransferase (dodecanoyl-CoA) (r)_k1 | Acetyl-CoA [cytosol] + Dodecanoyl-CoA (n-C12:0CoA) [cytosol] + Enzyme_GPR_209 -> Enzyme_GPR_209_complex | several | 2.3.1.16 | b2342 or b3845 | -
acetyl-CoA C-acyltransferase (dodecanoyl-CoA) (r)_k2 | Enzyme_GPR_209_complex -> 3-Oxotetradecanoyl-CoA [cytosol] + CoA [cytosol] + Enzyme_GPR_209 | several | 2.3.1.16 | b2342 or b3845 | -
acetyl-CoA C-acyltransferase (tetradecanoyl-CoA) (r)_k1 | Acetyl-CoA [cytosol] + Tetradecanoyl-CoA (n-C14:0CoA) [cytosol] + Enzyme_GPR_209 -> Enzyme_GPR_209_complex | several | 2.3.1.16 | b2342 or b3845 | -
acetyl-CoA C-acyltransferase (tetradecanoyl-CoA) (r)_k1 | Enzyme_GPR_209_complex -> Acetyl-CoA [cytosol] + Tetradecanoyl-CoA (n-C14:0CoA) [cytosol] + Enzyme_GPR_209 | several | 2.3.1.16 | b2342 or b3845 | -
acetyl-CoA C-acyltransferase (tetradecanoyl-CoA) (r)_k2 | 3-Oxohexadecanoyl-CoA [cytosol] + CoA [cytosol] + Enzyme_GPR_209 -> Enzyme_GPR_209_complex | several | 2.3.1.16 | b2342 or b3845 | -
acetyl-CoA C-acyltransferase (tetradecanoyl-CoA) (r)_k2 | Enzyme_GPR_209_complex -> 3-Oxohexadecanoyl-CoA [cytosol] + CoA [cytosol] + Enzyme_GPR_209 | several | 2.3.1.16 | b2342 or b3845 | -
3-hydroxyacyl-CoA dehydrogenase (3-oxohexadecanoyl-CoA)_k1 | 3-Oxohexadecanoyl-CoA [cytosol] + H+ [cytosol] + NADH [cytosol] + Enzyme_GPR_305 -> Enzyme_GPR_305_complex | several | 1.1.1.35 | b3846 or b2341 | -
3-hydroxyacyl-CoA dehydrogenase (3-oxotetradecanoyl-CoA)_k2 | Enzyme_GPR_305_complex -> (S)-3-Hydroxytetradecanoyl-CoA [cytosol] + NAD+ [cytosol] + Enzyme_GPR_305 | several | 1.1.1.35 | b3846 or b2341 | -
3-hydroxyacyl-CoA dehydrogenase (3-oxotetradecanoyl-CoA)_k2 | (S)-3-Hydroxytetradecanoyl-CoA [cytosol] + NAD+ [cytosol] + Enzyme_GPR_305 -> Enzyme_GPR_305_complex | several | 1.1.1.35 | b3846 or b2341 | -
3-hydroxyacyl-CoA dehydrogenase (3-oxohexadecanoyl-CoA)_k1 | Enzyme_GPR_305_complex -> 3-Oxohexadecanoyl-CoA [cytosol] + H+ [cytosol] + NADH [cytosol] + Enzyme_GPR_305 | several | 1.1.1.35 | b3846 or b2341 | -
3-hydroxyacyl-CoA dehydrogenase (3-oxohexadecanoyl-CoA)_k2 | (S)-3-Hydroxyhexadecanoyl-CoA [cytosol] + NAD+ [cytosol] + Enzyme_GPR_305 -> Enzyme_GPR_305_complex | several | 1.1.1.35 | b3846 or b2341 | -
3-hydroxyacyl-CoA dehydrogenase (3-oxohexadecanoyl-CoA)_k2 | Enzyme_GPR_305_complex -> (S)-3-Hydroxyhexadecanoyl-CoA [cytosol] + NAD+ [cytosol] + Enzyme_GPR_305 | several | 1.1.1.35 | b3846 or b2341 | -
3-hydroxyacyl-CoA dehydrogenase (3-oxooctadecanoyl-CoA), peroxisomal_k1 | 3-Oxooctadecanoyl-CoA [cytosol] + H+ [cytosol] + NADH [cytosol] + Enzyme_GPR_305 -> Enzyme_GPR_305_complex | several | 1.1.1.35 | b3846 or b2341 | -
3-hydroxyacyl-CoA dehydrogenase (3-oxooctadecanoyl-CoA), peroxisomal_k1 | Enzyme_GPR_305_complex -> 3-Oxooctadecanoyl-CoA [cytosol] + H+ [cytosol] + NADH [cytosol] + Enzyme_GPR_305 | several | 1.1.1.35 | b3846 or b2341 | -
acetyl-CoA acyltransferase (hexadecanoyl-CoA), (r)_k1 | 3-Oxooctadecanoyl-CoA [cytosol] + CoA [cytosol] + Enzyme_GPR_209 -> Enzyme_GPR_209_complex | several | 2.3.1.16 | b2342 or b3845 | -
acetyl-CoA acyltransferase (hexadecanoyl-CoA), (r)_k1 | Enzyme_GPR_209_complex -> 3-Oxooctadecanoyl-CoA [cytosol] + CoA [cytosol] + Enzyme_GPR_209 | several | 2.3.1.16 | b2342 or b3845 | -
acetyl-CoA acyltransferase (hexadecanoyl-CoA), (r)_k2 | Acetyl-CoA [cytosol] + Palmitoyl-CoA (n-C16:0CoA) [cytosol] + Enzyme_GPR_209 -> Enzyme_GPR_209_complex | several | 2.3.1.16 | b2342 or b3845 | -
acetyl-CoA acyltransferase (hexadecanoyl-CoA), (r)_k2 | Enzyme_GPR_209_complex -> Acetyl-CoA [cytosol] + Palmitoyl-CoA (n-C16:0CoA) [cytosol] + Enzyme_GPR_209 | several | 2.3.1.16 | b2342 or b3845 | -
acetyl-CoA carboxylase_k1 | Acetyl-CoA [cytosol] + ATP [cytosol] + Bicarbonate [cytosol] + Enzyme_GPR_75 -> Enzyme_GPR_75_complex | several | 6.4.1.2 | b0185 and b2316 and b3255 and b3256 | -
acetyl-CoA carboxylase_k1 | Enzyme_GPR_75_complex -> Acetyl-CoA [cytosol] + ATP [cytosol] + Bicarbonate [cytosol] + Enzyme_GPR_75 | several | 6.4.1.2 | b0185 and b2316 and b3255 and b3256 | -
Acetyl-CoA ACP transacylase_k1 | acyl carrier protein [cytosol] + Acetyl-CoA [cytosol] + Enzyme_GPR_130 -> Enzyme_GPR_130_complex | several | 2.3.1.38 | b1094 and b1091 | -
Acetyl-CoA ACP transacylase_k1 | Enzyme_GPR_130_complex -> acyl carrier protein [cytosol] + Acetyl-CoA [cytosol] + Enzyme_GPR_130 | several | 2.3.1.38 | b1094 and b1091 | -
Malonyl-CoA-ACP transacylase_k1 | acyl carrier protein [cytosol] + Malonyl-CoA [cytosol] + Enzyme_GPR_131 -> Enzyme_GPR_131_complex | several | 2.3.1.39 | b1094 and b1092 | -
Malonyl-CoA-ACP transacylase_k1 | Enzyme_GPR_131_complex -> acyl carrier protein [cytosol] + Malonyl-CoA [cytosol] + Enzyme_GPR_131 | several | 2.3.1.39 | b1094 and b1092 | -
Malonyl-CoA-ACP transacylase_k2 | CoA [cytosol] + Malonyl-[acyl-carrier protein] [cytosol] + Enzyme_GPR_131 -> Enzyme_GPR_131_complex | several | 2.3.1.39 | b1094 and b1092 | -
Malonyl-CoA-ACP transacylase_k2 | Enzyme_GPR_131_complex -> CoA [cytosol] + Malonyl-[acyl-carrier protein] [cytosol] + Enzyme_GPR_131 | several | 2.3.1.39 | b1094 and b1092 | -
beta-ketoacyl-ACP synthase_k1 | Acetyl-ACP [cytosol] + H+ [cytosol] + Malonyl-[acyl-carrier protein] [cytosol] + Enzyme_GPR_208 -> Enzyme_GPR_208_complex | several | 2.3.1.41 | b2323 or b1095 | -
beta-ketoacyl-ACP synthase_k1 | Enzyme_GPR_208_complex -> Acetyl-ACP [cytosol] + H+ [cytosol] + Malonyl-[acyl-carrier protein] [cytosol] + Enzyme_GPR_208 | several | 2.3.1.41 | b2323 or b1095 | -
Acetyl-CoA ACP transacylase_k2 | Acetyl-ACP [cytosol] + CoA [cytosol] + Enzyme_GPR_130 -> Enzyme_GPR_130_complex | several | 2.3.1.38 | b1094 and b1091 | -
Acetyl-CoA ACP transacylase_k2 | Enzyme_GPR_130_complex -> Acetyl-ACP [cytosol] + CoA [cytosol] + Enzyme_GPR_130 | several | 2.3.1.38 | b1094 and b1091 | -
beta-ketoacyl-ACP synthase (2)_k1 | Acetyl-CoA [cytosol] + H+ [cytosol] + Malonyl-[acyl-carrier protein] [cytosol] + Enzyme_GPR_939 -> Enzyme_GPR_939_complex | several | 2.3.1.180 | b1091 | -
beta-ketoacyl-ACP synthase (2)_k1 | Enzyme_GPR_939_complex -> Acetyl-CoA [cytosol] + H+ [cytosol] + Malonyl-[acyl-carrier protein] [cytosol] + Enzyme_GPR_939 | several | 2.3.1.180 | b1091 | -
Malonyl-ACP decarboxylase_k1 | H+ [cytosol] + Malonyl-[acyl-carrier protein] [cytosol] + Enzyme_GPR_1075 -> Enzyme_GPR_1075_complex | several | 2.3.1, 4.1.1.87 | b2323 | -
Malonyl-ACP decarboxylase_k1 | Enzyme_GPR_1075_complex -> H+ [cytosol] + Malonyl-[acyl-carrier protein] [cytosol] + Enzyme_GPR_1075 | several | 2.3.1, 4.1.1.87 | b2323 | -
Malonyl-ACP decarboxylase_k2 | Enzyme_GPR_1075_complex -> Acetyl-ACP [cytosol] + CO2 [cytosol] + Enzyme_GPR_1075 | several | 2.3.1, 4.1.1.87 | b2323 | -
beta-ketoacyl-ACP synthase (2)_k2 | Enzyme_GPR_939_complex -> Acetoacetyl-ACP [cytosol] + CO2 [cytosol] + CoA [cytosol] + Enzyme_GPR_939 | several | 2.3.1.180 | b1091 | -
beta-ketoacyl-ACP synthase_k2 | Enzyme_GPR_208_complex -> acyl carrier protein [cytosol] + Acetoacetyl-ACP [cytosol] + CO2 [cytosol] + Enzyme_GPR_208 | several | 2.3.1.41 | b2323 or b1095 | -
acetyl-CoA carboxylase_k2 | Enzyme_GPR_75_complex -> ADP [cytosol] + H+ [cytosol] + Malonyl-CoA [cytosol] + Phosphate [cytosol] + Enzyme_GPR_75 | several | 6.4.1.2 | b0185 and b2316 and b3255 and b3256 | -
acyl-CoA dehydrogenase (hexadecanoyl-CoA)_k1 | FAD [cytosol] + Palmitoyl-CoA (n-C16:0CoA) [cytosol] + Enzyme_GPR_820 -> Enzyme_GPR_820_complex | several | 1.3.99.3 | b0221 | -
acyl-CoA dehydrogenase (butanoyl-CoA)_k1 | Enzyme_GPR_820_complex -> Butanoyl-CoA [cytosol] + FAD [cytosol] + Enzyme_GPR_820 | several | 1.3.99.2 | b0221 | -
acyl-CoA dehydrogenase (butanoyl-CoA)_k1 | Butanoyl-CoA [cytosol] + FAD [cytosol] + Enzyme_GPR_820 -> Enzyme_GPR_820_complex | several | 1.3.99.2 | b0221 | -
acyl-CoA dehydrogenase (butanoyl-CoA)_k2 | Enzyme_GPR_820_complex -> Crotonoyl-CoA [cytosol] + FADH2 [cytosol] + Enzyme_GPR_820 | several | 1.3.99.2 | b0221 | -
acyl-CoA dehydrogenase (butanoyl-CoA)_k2 | Crotonoyl-CoA [cytosol] + FADH2 [cytosol] + Enzyme_GPR_820 -> Enzyme_GPR_820_complex | several | 1.3.99.2 | b0221 | -
acyl-CoA dehydrogenase (hexanoyl-CoA)_k1 | Enzyme_GPR_820_complex -> FAD [cytosol] + Hexanoyl-CoA (n-C6:0CoA) [cytosol] + Enzyme_GPR_820 | several | 1.3.99.3 | b0221 | -
acyl-CoA dehydrogenase (hexanoyl-CoA)_k1 | FAD [cytosol] + Hexanoyl-CoA (n-C6:0CoA) [cytosol] + Enzyme_GPR_820 -> Enzyme_GPR_820_complex | several | 1.3.99.3 | b0221 | -
acyl-CoA dehydrogenase (hexanoyl-CoA)_k2 | Enzyme_GPR_820_complex -> FADH2 [cytosol] + trans-Hex-2-enoyl-CoA [cytosol] + Enzyme_GPR_820 | several | 1.3.99.3 | b0221 | -
acyl-CoA dehydrogenase (hexanoyl-CoA)_k2 | FADH2 [cytosol] + trans-Hex-2-enoyl-CoA [cytosol] + Enzyme_GPR_820 -> Enzyme_GPR_820_complex | several | 1.3.99.3 | b0221 | -
acyl-CoA dehydrogenase (octanoyl-CoA)_k1 | Enzyme_GPR_820_complex -> FAD [cytosol] + Octanoyl-CoA (n-C8:0CoA) [cytosol] + Enzyme_GPR_820 | several | 1.3.99.3 | b0221 | -
acyl-CoA dehydrogenase (octanoyl-CoA)_k1 | FAD [cytosol] + Octanoyl-CoA (n-C8:0CoA) [cytosol] + Enzyme_GPR_820 -> Enzyme_GPR_820_complex | several | 1.3.99.3 | b0221 | -
acyl-CoA dehydrogenase (octanoyl-CoA)_k2 | Enzyme_GPR_820_complex -> FADH2 [cytosol] + trans-Oct-2-enoyl-CoA [cytosol] + Enzyme_GPR_820 | several | 1.3.99.3 | b0221 | -
acyl-CoA dehydrogenase (octanoyl-CoA)_k2 | FADH2 [cytosol] + trans-Oct-2-enoyl-CoA [cytosol] + Enzyme_GPR_820 -> Enzyme_GPR_820_complex | several | 1.3.99.3 | b0221 | -
acyl-CoA dehydrogenase (decanoyl-CoA)_k1 | Enzyme_GPR_820_complex -> Decanoyl-CoA (n-C10:0CoA) [cytosol] + FAD [cytosol] + Enzyme_GPR_820 | several | 1.3.99.3 | b0221 | -
acyl-CoA dehydrogenase (decanoyl-CoA)_k1 | Decanoyl-CoA (n-C10:0CoA) [cytosol] + FAD [cytosol] + Enzyme_GPR_820 -> Enzyme_GPR_820_complex | several | 1.3.99.3 | b0221 | -
acyl-CoA dehydrogenase (decanoyl-CoA)_k2 | Enzyme_GPR_820_complex -> trans-Dec-2-enoyl-CoA [cytosol] + FADH2 [cytosol] + Enzyme_GPR_820 | several | 1.3.99.3 | b0221 | -
acyl-CoA dehydrogenase (decanoyl-CoA)_k2 | trans-Dec-2-enoyl-CoA [cytosol] + FADH2 [cytosol] + Enzyme_GPR_820 -> Enzyme_GPR_820_complex | several | 1.3.99.3 | b0221 | -
acyl-CoA dehydrogenase (dodecanoyl-CoA)_k1 | Enzyme_GPR_820_complex -> Dodecanoyl-CoA (n-C12:0CoA) [cytosol] + FAD [cytosol] + Enzyme_GPR_820 | several | 1.3.99.3 | b0221 | -
acyl-CoA dehydrogenase (dodecanoyl-CoA)_k1 | Dodecanoyl-CoA (n-C12:0CoA) [cytosol] + FAD [cytosol] + Enzyme_GPR_820 -> Enzyme_GPR_820_complex | several | 1.3.99.3 | b0221 | -
acyl-CoA dehydrogenase (dodecanoyl-CoA)_k2 | Enzyme_GPR_820_complex -> trans-Dodec-2-enoyl-CoA [cytosol] + FADH2 [cytosol] + Enzyme_GPR_820 | several | 1.3.99.3 | b0221 | -
acyl-CoA dehydrogenase (dodecanoyl-CoA)_k2 | trans-Dodec-2-enoyl-CoA [cytosol] + FADH2 [cytosol] + Enzyme_GPR_820 -> Enzyme_GPR_820_complex | several | 1.3.99.3 | b0221 | -
acyl-CoA dehydrogenase (tetradecanoyl-CoA)_k1 | Enzyme_GPR_820_complex -> FAD [cytosol] + Tetradecanoyl-CoA (n-C14:0CoA) [cytosol] + Enzyme_GPR_820 | several | 1.3.99.3 | b0221 | -
acyl-CoA dehydrogenase (tetradecanoyl-CoA)_k1 | FAD [cytosol] + Tetradecanoyl-CoA (n-C14:0CoA) [cytosol] + Enzyme_GPR_820 -> Enzyme_GPR_820_complex | several | 1.3.99.3 | b0221 | -
acyl-CoA dehydrogenase (tetradecanoyl-CoA)_k2 | Enzyme_GPR_820_complex -> FADH2 [cytosol] + trans-Tetradec-2-enoyl-CoA [cytosol] + Enzyme_GPR_820 | several | 1.3.99.3 | b0221 | -
acyl-CoA dehydrogenase (tetradecanoyl-CoA)_k2 | FADH2 [cytosol] + trans-Tetradec-2-enoyl-CoA [cytosol] + Enzyme_GPR_820 -> Enzyme_GPR_820_complex | several | 1.3.99.3 | b0221 | -
acyl-CoA dehydrogenase (hexadecanoyl-CoA)_k1 | Enzyme_GPR_820_complex -> FAD [cytosol] + Palmitoyl-CoA (n-C16:0CoA) [cytosol] + Enzyme_GPR_820 | several | 1.3.99.3 | b0221 | -
acyl-CoA dehydrogenase (hexadecanoyl-CoA)_k2 | FADH2 [cytosol] + trans-Hexadec-2-enoyl-CoA [cytosol] + Enzyme_GPR_820 -> Enzyme_GPR_820_complex | several | 1.3.99.3 | b0221 | -
acyl-CoA dehydrogenase (hexadecanoyl-CoA)_k2 | Enzyme_GPR_820_complex -> FADH2 [cytosol] + trans-Hexadec-2-enoyl-CoA [cytosol] + Enzyme_GPR_820 | several | 1.3.99.3 | b0221 | -
acyl-CoA dehydrogenase (octadecanoyl-CoA)_k1 | FAD [cytosol] + Stearoyl-CoA (n-C18:0CoA) [cytosol] + Enzyme_GPR_820 -> Enzyme_GPR_820_complex | several | 1.3.99.3 | b0221 | -
acyl-CoA dehydrogenase (octadecanoyl-CoA)_k1 | Enzyme_GPR_820_complex -> FAD [cytosol] + Stearoyl-CoA (n-C18:0CoA) [cytosol] + Enzyme_GPR_820 | several | 1.3.99.3 | b0221 | -
acyl-CoA dehydrogenase (octadecanoyl-CoA)_k2 | FADH2 [cytosol] + trans-Octadec-2-enoyl-CoA [cytosol] + Enzyme_GPR_820 -> Enzyme_GPR_820_complex | several | 1.3.99.3 | b0221 | -
acyl-CoA dehydrogenase (octadecanoyl-CoA)_k2 | Enzyme_GPR_820_complex -> FADH2 [cytosol] + trans-Octadec-2-enoyl-CoA [cytosol] + Enzyme_GPR_820 | several | 1.3.99.3 | b0221 | -
3-cis-2-trans-enoyl-CoA isomerase_k2 | trans-Octadec-2-enoyl-CoA [cytosol] + Enzyme_GPR_1278 -> Enzyme_GPR_1278_complex | several | 5.3.3.8 | b3846 | -
3-cis-2-trans-enoyl-CoA isomerase_k1 | Enzyme_GPR_1278_complex -> Tetradecenoyl-CoA (n-C14:1CoA) [cytosol] + Enzyme_GPR_1278 | several | 5.3.3.8 | b3846 | -
3-cis-2-trans-enoyl-CoA isomerase_k1 | Tetradecenoyl-CoA (n-C14:1CoA) [cytosol] + Enzyme_GPR_1278 -> Enzyme_GPR_1278_complex | several | 5.3.3.8 | b3846 | -
3-cis-2-trans-enoyl-CoA isomerase_k2 | Enzyme_GPR_1278_complex -> trans-Tetradec-2-enoyl-CoA [cytosol] + Enzyme_GPR_1278 | several | 5.3.3.8 | b3846 | -
3-cis-2-trans-enoyl-CoA isomerase_k2 | trans-Tetradec-2-enoyl-CoA [cytosol] + Enzyme_GPR_1278 -> Enzyme_GPR_1278_complex | several | 5.3.3.8 | b3846 | -
3-cis-2-trans-enoyl-CoA isomerase_k1 | Enzyme_GPR_1278_complex -> Hexadecenoyl-CoA (n-C16:1CoA) [cytosol] + Enzyme_GPR_1278 | several | 5.3.3.8 | b3846 | -
3-cis-2-trans-enoyl-CoA isomerase_k1 | Hexadecenoyl-CoA (n-C16:1CoA) [cytosol] + Enzyme_GPR_1278 -> Enzyme_GPR_1278_complex | several | 5.3.3.8 | b3846 | -
3-cis-2-trans-enoyl-CoA isomerase_k2 | Enzyme_GPR_1278_complex -> trans-Hexadec-2-enoyl-CoA [cytosol] + Enzyme_GPR_1278 | several | 5.3.3.8 | b3846 | -
3-cis-2-trans-enoyl-CoA isomerase_k2 | trans-Hexadec-2-enoyl-CoA [cytosol] + Enzyme_GPR_1278 -> Enzyme_GPR_1278_complex | several | 5.3.3.8 | b3846 | -
3-cis-2-trans-enoyl-CoA isomerase_k1 | Enzyme_GPR_1278_complex -> Octadecenoyl-CoA (n-C18:1CoA) [cytosol] + Enzyme_GPR_1278 | several | 5.3.3.8 | b3846 | -
3-cis-2-trans-enoyl-CoA isomerase_k1 | Octadecenoyl-CoA (n-C18:1CoA) [cytosol] + Enzyme_GPR_1278 -> Enzyme_GPR_1278_complex | several | 5.3.3.8 | b3846 | -
3-cis-2-trans-enoyl-CoA isomerase_k2 | Enzyme_GPR_1278_complex -> trans-Octadec-2-enoyl-CoA [cytosol] + Enzyme_GPR_1278 | several | 5.3.3.8 | b3846 | -
3-hydroxyacyl-CoA dehydrogenase (3-oxooctadecanoyl-CoA), peroxisomal_k2 | (S)-3-Hydroxyoctadecanoyl-CoA [cytosol] + NAD+ [cytosol] + Enzyme_GPR_305 -> Enzyme_GPR_305_complex | several | 1.1.1.35 | b3846 or b2341 | -
3-hydroxyacyl-CoA dehydrogenase (3-oxooctadecanoyl-CoA), peroxisomal_k2 | Enzyme_GPR_305_complex -> (S)-3-Hydroxyoctadecanoyl-CoA [cytosol] + NAD+ [cytosol] + Enzyme_GPR_305 | several | 1.1.1.35 | b3846 or b2341 | -

Genes: b2224, b2342, b3845, b0185, b2316, b3255, b3256, b0221, b1094, b1091, b3846, b2341, b2323, b1095, b1092